alpha-Linolenic acid metabolism in an organism or community that the file does not name
Subsystem of HOT1A3_3OrMore_gapfill_model_SEED_model (wosnat/HOT1A3-model), a genome-scale metabolic model of an organism or community that the file does not name. It holds 3 reactions and 2 genes.
The model file names no subsystems; reactions are grouped by the subsystem or pathway that their identifiers have in BiGG, VMH, KEGG or MetaCyc, so a group may be only a fragment of its pathway.

- Acetyl-CoA + (+)-7-Isojasmonic acid CoA => CoA + 3-Oxo-OPC4-CoA in the cytosol_0. rxn07689 (EC 2.3.1.16), encoded by ACZ81_RS02645 or ACZ81_RS06155.
- Acetyl-CoA + OPC6-CoA => CoA + 3-Oxo-OPC8-CoA in the cytosol_0. rxn07681 (EC 2.3.1.16), encoded by ACZ81_RS06155 or ACZ81_RS02645.
- Acetyl-CoA + OPC4-CoA => CoA + 3-Oxo-OPC6-CoA in the cytosol_0. rxn07685 (EC 2.3.1.16), encoded by ACZ81_RS02645 or ACZ81_RS06155.

Genes: ACZ81_RS02645, ACZ81_RS06155